One subsystem of Path2Models BMID000000140977, a genome-scale metabolic model of Mycobacterium avium (strain 104): 15 reactions and 24 genes.
The model assigns no subsystems; reactions are grouped by the KEGG pathway of their KEGG reaction, so a group may be only a fragment of its pathway. Arrows are two-way because the pipeline did not curate directions.

1. Acyl-[acyl-carrier-protein],hydrogen-donor:oxygen oxidoreductase, EC 1.14.19.2
   Oleoyl-[acyl-carrier protein] + 2 H2O + an oxidized electron acceptor <-> Octadecanoyl-[acyl-carrier protein] + AH2 + dioxygen  (intracellular)
   Genes: MAV_0772 or MAV_1216 or MAV_1793

2. R07765, EC 1.3.1.93
   H(+) + NADH(2-) + (2E)-Octadecenoyl-[acp] <-> Octadecanoyl-[acyl-carrier protein] + NAD(+)  (intracellular)
   Genes: MAV_1650 or MAV_2769

3. steroyl-CoA,hydrogen-donor:oxygen oxidoreductase, EC 1.14.19.1
   2 H(+) + 2 ferrocytochrome b5 + stearoyl-CoA(4-) + dioxygen <-> 2 ferricytochrome b5 + 2 H2O + oleoyl-CoA(4-)  (intracellular)
   Genes: MAV_0772 or MAV_1216 or MAV_1793 or MetaCyc_GH3Y_772_MONOMER or MetaCyc_GH3Y_1216_MONOMER or MetaCyc_GH3Y_1793_MONOMER or MetaCyc_GH3Y_4192_MONOMER or MetaCyc_GH3Y_5167_MONOMER

4. Oleoyl-CoA hydrolase, EC 3.1.2.-, 3.1.2.2, 3.1.2.20
   H2O + oleoyl-CoA(4-) <-> H(+) + CoA + oleate  (intracellular)
   Genes: MAV_3169 or MAV_3483

5. R07763, EC 1.1.1.100
   H(+) + 3-Oxostearoyl-[acp] + NADPH <-> 3-Hydroxyoctadecanoyl-[acp] + NADP(+)  (intracellular)
   Genes: MAV_0602 or MAV_0654 or MAV_0714 or MAV_1572 or MAV_1809 or MAV_4175 or MAV_4916 or MAV_5088 or MAV_1650

6. R07764, EC 4.2.1.134
   H2O + (2E)-Octadecenoyl-[acp] <-> 3-Hydroxyoctadecanoyl-[acp]  (intracellular)
   Genes: MAV_1650

7. R07759, EC 1.1.1.-, 1.1.1.211, 1.1.1.330
   H(+) + 3-oxooctadecanoyl-CoA(4-) + NADPH <-> 3-hydroxyoctadecanoyl-CoA(4-) + NADP(+)  (intracellular)
   Genes: MAV_0602 or MAV_0654 or MAV_0714 or MAV_1572 or MAV_1809 or MAV_4175 or MAV_4916 or MAV_5088

8. R07760, EC 4.2.1.-, 4.2.1.134, 4.2.1.17, 4.2.1.74
   H2O + trans-2-octadecenoyl-CoA(4-) <-> 3-hydroxyoctadecanoyl-CoA(4-)  (intracellular)

9. R07762, EC 2.3.1.179, 2.3.1.199, 2.3.1.41
   CO(2) + 3-Oxostearoyl-[acp] + holo-[acyl-carrier protein] <-> carboxyacetyl-[acyl-carrier protein] + palmitoyl-[acyl-carrier protein]  (intracellular)
   Genes: MAV_1650

10. R07950, EC 1.3.3.6
   FAD + (6Z,9Z,12Z,15Z,18Z)-Tetracosapentaenoyl-CoA <-> FADH2 + (2E,6Z,9Z,12Z,15Z,18Z)-Tetracosahexa-2,6,9,12,15,18-enoyl-CoA  (intracellular)
   Genes: MAV_2078

11. R07951, EC 4.2.1.-
   H2O + (2E,6Z,9Z,12Z,15Z,18Z)-Tetracosahexa-2,6,9,12,15,18-enoyl-CoA <-> (6Z,9Z,12Z,15Z,18Z)-3-Hydroxytetracosapenta-6,9,12,15,18-enoyl-CoA  (intracellular)
   Genes: MAV_0981

12. Stearoyl-CoA hydrolase, EC 3.1.2.2, 3.1.2.20
   H2O + stearoyl-CoA(4-) <-> H(+) + CoA + stearate  (intracellular)
   Genes: MAV_3169 or MAV_3483

13. Palmitoyl-CoA hydrolase, EC 3.1.2.2, 3.1.2.22
   H2O + palmitoyl-CoA <-> H(+) + palmitate + CoA  (intracellular)
   Genes: MAV_3169 or MAV_3483 or MAV_2307 or MAV_5077

14. R07934, EC 1.3.3.6
   FAD + (6Z,9Z,12Z,15Z,18Z,21Z)-Tetracosahexaenoyl-CoA <-> FADH2 + (2E,6Z,9Z,12Z,15Z,18Z,21Z)-Tetracosahepta-2,6,9,12,15,18,21-enoyl- CoA  (intracellular)
   Genes: MAV_2078

15. R07935, EC 4.2.1.-, 4.2.1.74
   H2O + (2E,6Z,9Z,12Z,15Z,18Z,21Z)-Tetracosahepta-2,6,9,12,15,18,21-enoyl- CoA <-> (6Z,9Z,12Z,15Z,18Z,21Z)-3-Hydroxytetracosahexa-6,9,12,15,18,21- enoyl-CoA  (intracellular)
   Genes: MAV_0981

Genes: MAV_0772, MAV_1216, MAV_1793, MAV_0602, MAV_0654, MAV_0714, MAV_1572, MAV_1809, MAV_4175, MAV_4916, MAV_5088, MAV_1650, MAV_2769, MAV_0981, MAV_2078, MAV_3169, MAV_3483, MAV_2307, MAV_5077, MetaCyc_GH3Y_772_MONOMER, MetaCyc_GH3Y_1216_MONOMER, MetaCyc_GH3Y_1793_MONOMER, MetaCyc_GH3Y_4192_MONOMER, MetaCyc_GH3Y_5167_MONOMER

Subsystem: Biosynthesis of unsaturated fatty acids